AGORA2 Staphylococcus aureus subsp aureus VRS7: Transport, extracellular (part 1 of 2)
Organism: Staphylococcus aureus subsp aureus VRS7
184 reactions and 147 genes.

reaction | equation | compartment | EC | gene rule | PMID
2OBUTt2r: 2-Oxobutanoate transport via proton symport, reversible | 2-Oxobutanoate [extracellular space] + H+ [extracellular space] ⇌ 2-Oxobutanoate [cytosol] + H+ [cytosol] | several | - | - | -
ACALDt: Acetaldehyde Reversible Transport | Acetaldehyde [extracellular space] ⇌ Acetaldehyde [cytosol] | several | - | - | -
ACGApts: N-Acetyl-D-glucosamine transport via PEP:Pyr PTS | N-acetyl-D-glucosamine [extracellular space] + Phosphoenolpyruvate [cytosol] → N-acetyl-D-glucosamine 6-phosphate(2-) [cytosol] + Pyruvate [cytosol] | several | 2.7.1.69 | MQM_RS10005 and unknown gene and (MQM_RS05910 or MQM_RS13460) and (MQM_RS13460 or MQM_RS05910) | -
ACNAMabc: N-acetylneuraminic acid uptake via ABC transporter | N-acetylneuraminate [extracellular space] + ATP [cytosol] + H2O [cytosol] → N-acetylneuraminate [cytosol] + ADP [cytosol] + H+ [cytosol] + phosphate [cytosol] | several | - | - | -
ACTNdiff: R acetoin diffusion | (R)-Acetoin [extracellular space] ⇌ (R)-Acetoin [cytosol] | several | - | - | -
ACtr: acetate transporter | Acetate [extracellular space] ⇌ Acetate [cytosol] | several | - | - | -
ADNCNT3tc: Adenosine Transport Cnt3 | Adenosine [extracellular space] + H+ [extracellular space] ⇌ Adenosine [cytosol] + H+ [cytosol] | several | - | MQM_RS07180 | -
AKGt2r: 2-oxoglutarate reversible transport via symport | 2-Oxoglutarate [extracellular space] + H+ [extracellular space] ⇌ 2-Oxoglutarate [cytosol] + H+ [cytosol] | several | - | MQM_RS18710 | -
ALAASPabc: L-alanyl-L-aspartate transport via ABC system | L-alanyl-L-aspartate [extracellular space] + ATP [cytosol] + H2O [cytosol] → ADP [cytosol] + L-alanyl-L-aspartate [cytosol] + H+ [cytosol] + phosphate [cytosol] | several | - | (MQM_RS09540 or MQM_RS09520) or (MQM_RS09550 or MQM_RS09510) or (MQM_RS09535 or MQM_RS09515) or MQM_RS17470 or (MQM_RS09530 or MQM_RS05755 or MQM_RS09525) | -
ALAGLNabc: L-alanyl-L-glutamine transport via ABC system | L-alanyl-L-glutamine [extracellular space] + ATP [cytosol] + H2O [cytosol] → ADP [cytosol] + L-alanyl-L-glutamine [cytosol] + H+ [cytosol] + phosphate [cytosol] | several | - | (MQM_RS09520 or MQM_RS09540) or (MQM_RS09550 or MQM_RS09510) or (MQM_RS09515 or MQM_RS09535) or MQM_RS17470 or (MQM_RS09530 or MQM_RS09525 or MQM_RS05755) | -
ALAGLUabc: L-alanyl-L-glutamate transport via ABC system | L-alanyl-L-glutamate [extracellular space] + ATP [cytosol] + H2O [cytosol] → ADP [cytosol] + L-alanyl-L-glutamate [cytosol] + H+ [cytosol] + phosphate [cytosol] | several | - | (MQM_RS09520 or MQM_RS09540) or (MQM_RS09510 or MQM_RS09550) or (MQM_RS09535 or MQM_RS09515) or MQM_RS17470 or (MQM_RS09525 or MQM_RS05755 or MQM_RS09530) | -
ALAGLYabc: L-alanylglycine transport via ABC system | L-alanylglycine [extracellular space] + ATP [cytosol] + H2O [cytosol] → ADP [cytosol] + L-alanylglycine [cytosol] + H+ [cytosol] + phosphate [cytosol] | several | - | (MQM_RS09520 or MQM_RS09540) or (MQM_RS09510 or MQM_RS09550) or (MQM_RS09515 or MQM_RS09535) or MQM_RS17470 or (MQM_RS09530 or MQM_RS09525 or MQM_RS05755) | -
ALAHISabc: L-alanyl-L-histidine transport via ABC system | L-alanyl-L-histidine [extracellular space] + ATP [cytosol] + H2O [cytosol] → ADP [cytosol] + L-alanyl-L-histidine [cytosol] + H+ [cytosol] + phosphate [cytosol] | several | - | (MQM_RS09540 or MQM_RS09520) or (MQM_RS09510 or MQM_RS09550) or (MQM_RS09535 or MQM_RS09515) or MQM_RS17470 or (MQM_RS09530 or MQM_RS09525 or MQM_RS05755) | -
ALALEUabc: L-alanyl-L-leucine transport via ABC system | L-alanyl-L-leucine [extracellular space] + ATP [cytosol] + H2O [cytosol] → ADP [cytosol] + L-alanyl-L-leucine [cytosol] + H+ [cytosol] + phosphate [cytosol] | several | - | (MQM_RS09540 or MQM_RS09520) or (MQM_RS09550 or MQM_RS09510) or (MQM_RS09535 or MQM_RS09515) or MQM_RS17470 or (MQM_RS09530 or MQM_RS05755 or MQM_RS09525) | -
ALAPAT4te: Transport of Alanine via Pat4 | L-alanine [extracellular space] ⇌ L-alanine [cytosol] | several | - | 1116220.3.1637.peg or 1116220.3.2344.peg | -
ALATHRabc: L-alanyl-L-threonine transport via ABC system | L-alanyl-L-threonine [extracellular space] + ATP [cytosol] + H2O [cytosol] → ADP [cytosol] + L-alanyl-L-threonine [cytosol] + H+ [cytosol] + phosphate [cytosol] | several | - | (MQM_RS09520 or MQM_RS09540) or (MQM_RS09510 or MQM_RS09550) or (MQM_RS09535 or MQM_RS09515) or MQM_RS17470 or (MQM_RS09530 or MQM_RS05755 or MQM_RS09525) | -
ALAt2: L-alanine transport in via proton symport | L-alanine [extracellular space] + H+ [extracellular space] → L-alanine [cytosol] + H+ [cytosol] | several | - | MQM_RS11515 | -
ALAt4: Alanine-Sodium Symporter | L-alanine [extracellular space] + Sodium [extracellular space] → L-alanine [cytosol] + Sodium [cytosol] | several | - | MQM_RS09635 | -
ARBTpts: arbutin transport via PEP:Pyr PTS | Arbutin [extracellular space] + Phosphoenolpyruvate [cytosol] → Arbutin 6-phosphate [cytosol] + Pyruvate [cytosol] | several | - | unknown genes and MQM_RS10005 and unknown gene | -
ARBabc: L-arabinose transport via ABC system | L-arabinose [extracellular space] + ATP [cytosol] + H2O [cytosol] → ADP [cytosol] + L-arabinose [cytosol] + H+ [cytosol] + phosphate [cytosol] | several | 3.6.3.17 | MQM_RS05625 | -
ARGabc: L-arginine transport via ABC system | L-arginine [extracellular space] + ATP [cytosol] + H2O [cytosol] → ADP [cytosol] + L-arginine [cytosol] + H+ [cytosol] + phosphate [cytosol] | several | 3.6.3.21 | 1116220.3.1793_30.peg | -
r1667: Y+Lat2 Utilized Transport | L-arginine [extracellular space] + Ornithine [cytosol] ⇌ L-arginine [cytosol] + Ornithine [extracellular space] | several | - | 1116220.3.1114.peg or 1116220.3.2535.peg or 1116220.3.64.peg | -
ARSENBabc: arsenobetaine transport in via ABC system | Arsenobetaine [extracellular space] + ATP [cytosol] + H2O [cytosol] → ADP [cytosol] + Arsenobetaine [cytosol] + H+ [cytosol] + phosphate [cytosol] | several | - | unknown gene and MQM_RS08230 and unknown gene | -
ARSENBt2: arsenobetaine transport in via proton symport | Arsenobetaine [extracellular space] + H+ [extracellular space] ⇌ Arsenobetaine [cytosol] + H+ [cytosol] | several | - | MQM_RS11475 or MQM_RS15975 | -
ASO3t: arsenite transport via diffusion | arsenite [extracellular space] ⇌ arsenite [cytosol] | several | - | MQM_RS13710 or MQM_RS19260 | -
ASO4t: Arsenate transport via permease | arsenate [extracellular space] ⇌ arsenate [cytosol] | several | - | MQM_RS19260 or MQM_RS13710 | -
ASPt2r: L-aspartate reversible transport via proton symport | L-aspartate [extracellular space] + H+ [extracellular space] ⇌ L-aspartate [cytosol] + H+ [cytosol] | several | - | MQM_RS16995 | -
BTNabc: Biotin transport via ABC system | ATP [cytosol] + Biotin [extracellular space] + H2O [cytosol] → ADP [cytosol] + Biotin [cytosol] + H+ [cytosol] + phosphate [cytosol] | several | - | - | -
BZAMt2r: Benzamide transport via proton symport | Benzamide [extracellular space] + H+ [extracellular space] ⇌ Benzamide [cytosol] + H+ [cytosol] | several | - | - | -
BZte: beta-glucuronidase reaction product export Benzoate | benzoate [cytosol] → benzoate [extracellular space] | several | - | - | -
CAt4i: Calcium transport via proton antiport, irreversible | calcium(2+) [extracellular space] + H+ [cytosol] → calcium(2+) [cytosol] + H+ [extracellular space] | several | - | - | -
CD2abc1: cadmium transport out via ABC system | ATP [cytosol] + Cadmium [cytosol] + H2O [cytosol] → ADP [cytosol] + Cadmium [extracellular space] + H+ [cytosol] + phosphate [cytosol] | several | 3.6.3.3, 3.6.3.46 | MQM_RS17950 | -
CGLYabc: L-cysteinylglycine transport via ABC system | ATP [cytosol] + L-cysteinylglycine [extracellular space] + H2O [cytosol] → ADP [cytosol] + L-cysteinylglycine [cytosol] + H+ [cytosol] + phosphate [cytosol] | several | - | (MQM_RS09520 or MQM_RS09540) or (MQM_RS09510 or MQM_RS09550) or (MQM_RS09535 or MQM_RS09515) or MQM_RS17470 or (MQM_RS09525 or MQM_RS05755 or MQM_RS09530) | -
CHLabc: choline transport via ABC system | ATP [cytosol] + Choline [extracellular space] + H2O [cytosol] → ADP [cytosol] + Choline [cytosol] + H+ [cytosol] + phosphate [cytosol] | several | - | (MQM_RS17365 and MQM_RS17355 and MQM_RS17350 and MQM_RS17360) or MQM_RS08235 | -
CHLt2r: choline transport via proton symport, reversible | Choline [extracellular space] + H+ [extracellular space] ⇌ Choline [cytosol] + H+ [cytosol] | several | - | MQM_RS18265 | -
CHOLabc: Choline ABC transport | ATP [cytosol] + Choline sulfate [extracellular space] + H2O [cytosol] → ADP [cytosol] + Choline sulfate [cytosol] + H+ [cytosol] + phosphate [cytosol] | several | - | MQM_RS17360 and MQM_RS17350 and MQM_RS17355 and MQM_RS17365 | -
CO2t: CO2 Transporter via Diffusion | CO2 [extracellular space] ⇌ CO2 [cytosol] | several | - | - | -
COBALTt5: cobalt transport in/out via permease (no H+) | Co2+ [cytosol] ⇌ Co2+ [extracellular space] | several | - | MQM_RS16800 or MQM_RS16965 | -
CRNabc: L-carnitine transport via ABC system | ATP [cytosol] + L-Carnitine [extracellular space] + H2O [cytosol] → ADP [cytosol] + L-Carnitine [cytosol] + H+ [cytosol] + phosphate [cytosol] | several | - | MQM_RS17360 and MQM_RS17355 and MQM_RS17350 and MQM_RS17365 | -
CTBTabc: Crotono-betaine ABC transport | ATP [cytosol] + crotonobetaine [extracellular space] + H2O [cytosol] → ADP [cytosol] + crotonobetaine [cytosol] + H+ [cytosol] + phosphate [cytosol] | several | - | unknown gene and MQM_RS08230 and unknown gene | -
CYSabc: L-cysteine transport via ABC system | ATP [cytosol] + L-cysteine [extracellular space] + H2O [cytosol] → ADP [cytosol] + L-cysteine [cytosol] + H+ [cytosol] + phosphate [cytosol] | several | 3.6.3.21 | MQM_RS17150 | -
CYTDt2: cytidine transport in via proton symport | Cytidine [extracellular space] + H+ [extracellular space] → Cytidine [cytosol] + H+ [cytosol] | several | - | MQM_RS07180 | -
CYTDt4: Cytidine Transport in via Sodium Symport | Cytidine [extracellular space] + Sodium [extracellular space] → Cytidine [cytosol] + Sodium [cytosol] | several | - | MQM_RS06150 | -
DACTt3: diacetyl transport out via proton antiport | Diacetyl [cytosol] + H+ [extracellular space] → Diacetyl [extracellular space] + H+ [cytosol] | several | - | - | -
DADNt2r: deoxyadenosine transport in via proton symport reversible | 2-deoxyadenosine [extracellular space] + H+ [extracellular space] ⇌ 2-deoxyadenosine [cytosol] + H+ [cytosol] | several | - | MQM_RS07180 and unknown gene | -
DALAt2r: D-Alanine Transport via Proton Symport | D-alanine [extracellular space] + H+ [extracellular space] ⇌ D-alanine [cytosol] + H+ [cytosol] | several | - | (MQM_RS17300 or MQM_RS13300) or MQM_RS11515 or ((MQM_RS17300 or MQM_RS13300) and unknown gene) | -
DCYTt2r: deoxycytidine transport in via proton symport reversible | Deoxycytidine [extracellular space] + H+ [extracellular space] ⇌ Deoxycytidine [cytosol] + H+ [cytosol] | several | - | MQM_RS07180 | -
DFDCYTDabc: Gemcitabine (2,2-difluorodeoxycytidine) Purine nucleoside ABC transporter | ATP [cytosol] + Gemcitabine [extracellular space] + H2O [cytosol] → ADP [cytosol] + Gemcitabine [cytosol] + H+ [cytosol] + phosphate [cytosol] | several | - | - | -
DFDURIte: 2,2-Difluorodeoxyuridine export | 2,2-Difluorodeoxyuridine [cytosol] → 2,2-Difluorodeoxyuridine [extracellular space] | several | - | - | -
DGSNt2: deoxyguanosine transport in via proton symport | Deoxyguanosine [extracellular space] + H+ [extracellular space] → Deoxyguanosine [cytosol] + H+ [cytosol] | several | - | MQM_RS07180 | -
DINSt2: deoxyinosine transport in via proton symport | Deoxyinosine [extracellular space] + H+ [extracellular space] → Deoxyinosine [cytosol] + H+ [cytosol] | several | - | MQM_RS07180 | -
DRIBabc: Deoxyribose transport via ABC system | ATP [cytosol] + 2-deoxy-D-ribose [extracellular space] + H2O [cytosol] → ADP [cytosol] + 2-deoxy-D-ribose [cytosol] + H+ [cytosol] + phosphate [cytosol] | several | - | MQM_RS05935 and unknown genes | -
DSERt2r: d_Serine transport via proton symport | H+ [extracellular space] + D-serine [extracellular space] ⇌ H+ [cytosol] + D-serine [cytosol] | several | - | MQM_RS17300 or MQM_RS13300 | -
DURIt2: deoxyuridine transport in via proton symport | Deoxyuridine [extracellular space] + H+ [extracellular space] → Deoxyuridine [cytosol] + H+ [cytosol] | several | - | MQM_RS07180 | -
D_LACt2: D-Lactate Transport via Proton Symport | H+ [extracellular space] + D-lactate [extracellular space] ⇌ H+ [cytosol] + D-lactate [cytosol] | several | - | - | -
ETOHt2r: ethanol reversible transport via proton symport | Ethanol [extracellular space] + H+ [extracellular space] ⇌ Ethanol [cytosol] + H+ [cytosol] | several | - | - | -
F1PPt: Fucose 1-phosphate transport via phosphate antiport | L-Fucose 1-phosphate [extracellular space] + 2 phosphate [cytosol] ⇌ L-Fucose 1-phosphate [cytosol] + 2 phosphate [extracellular space] | several | - | MQM_RS05665 | -
FE2abc: iron (II) transport via ABC system | ATP [cytosol] + Fe2+ [extracellular space] + H2O [cytosol] → ADP [cytosol] + Fe2+ [cytosol] + H+ [cytosol] + phosphate [cytosol] | several | - | MQM_RS18090 or MQM_RS17910 | -
FE3abc: iron (III) transport via ABC system | ATP [cytosol] + Fe3+ [extracellular space] + H2O [cytosol] → ADP [cytosol] + Fe3+ [cytosol] + H+ [cytosol] + phosphate [cytosol] | several | 3.6.3.30 | - | -
FE3t4: iron III transport | Fe3+ [extracellular space] → Fe3+ [cytosol] | several | - | MQM_RS06305 and MQM_RS06300 | -
FECRMabc: Ferrichrome transport via ABC module | ATP [cytosol] + Ferrichrome [extracellular space] + H2O [cytosol] → ADP [cytosol] + Ferrichrome [cytosol] + H+ [cytosol] + phosphate [cytosol] | several | - | ((MQM_RS08305 or MQM_RS08300) and MQM_RS08310 and MQM_RS08315) or unknown genes and MQM_RS07835) or (MQM_RS15925 and MQM_RS15920) or (MQM_RS15930 or MQM_RS05125 or MQM_RS09765) | -
FEDCabc: iron (III) dicitrate transport via ABC system | ATP [cytosol] + 2 Citrate [extracellular space] + Fe3+ [extracellular space] + H2O [cytosol] → ADP [cytosol] + 2 Citrate [cytosol] + Fe3+ [cytosol] + H+ [cytosol] + phosphate [cytosol] | several | - | MQM_RS07645 | -
FOLABCCte: Folate Transport by ABCa11 | ATP [cytosol] + Folate [cytosol] + H2O [cytosol] → ADP [cytosol] + Folate [extracellular space] + H+ [cytosol] + phosphate [cytosol] | several | - | 1116220.3.2131_27.peg | -
FORt2r: formate transport in via proton symport | Formate [extracellular space] + H+ [extracellular space] ⇌ Formate [cytosol] + H+ [cytosol] | several | - | MQM_RS17090 or MQM_RS06105 | -
FRUpts: D-fructose transport via PEP:Pyr PTS | D-Fructose [extracellular space] + Phosphoenolpyruvate [cytosol] → D-Fructose 1-phosphate [cytosol] + Pyruvate [cytosol] | several | - | unknown gene and MQM_RS10005 and MQM_RS08110 and MQM_RS08110 and MQM_RS08110 | -
G6Pt6_2: Glucose-6-phosphate transport via phosphate antiport | D-Glucose 6-phosphate [extracellular space] + 2 phosphate [cytosol] → D-Glucose 6-phosphate [cytosol] + 2 phosphate [extracellular space] | several | - | MQM_RS05665 | -
GALTpts: Galactitol transport via PEP:Pyr PTS | galactitol [extracellular space] + Phosphoenolpyruvate [cytosol] → Galactitol 1-phosphate [cytosol] + Pyruvate [cytosol] | several | - | MQM_RS10005 and unknown gene and MQM_RS05820 and MQM_RS05815 and MQM_RS05810 | -
GALabc: D-galactose transport via ABC system | ATP [cytosol] + D-Galactose [extracellular space] + H2O [cytosol] → ADP [cytosol] + D-Galactose [cytosol] + H+ [cytosol] + phosphate [cytosol] | several | 3.6.3.17 | - | -
GAMpts: D-glucosamine transport via PEP:Pyr PTS | D-Glucosamine [extracellular space] + Phosphoenolpyruvate [cytosol] → D-Glucosamine 6-phosphate [cytosol] + Pyruvate [cytosol] | several | - | unknown gene and MQM_RS10005 | -
GBBTNabc: gbbtn[c] ABC transport | ATP [cytosol] + gamma-butyrobetaine [extracellular space] + H2O [cytosol] → ADP [cytosol] + gamma-butyrobetaine [cytosol] + H+ [cytosol] + phosphate [cytosol] | several | - | unknown gene and MQM_RS08230 and unknown gene | -
GLCNt2r: D-gluconate transport via proton symport, reversible | D-gluconate [extracellular space] + H+ [extracellular space] ⇌ D-gluconate [cytosol] + H+ [cytosol] | several | - | MQM_RS17665 | -
GLCabc: D-glucose transport via ABC system | ATP [cytosol] + D-glucose [extracellular space] + H2O [cytosol] → ADP [cytosol] + D-glucose [cytosol] + H+ [cytosol] + phosphate [cytosol] | several | 3.6.3.17 | MQM_RS05625 | -
GLCpts: D-glucose transport via PEP:Pyr PTS | D-glucose [extracellular space] + Phosphoenolpyruvate [cytosol] → D-Glucose 6-phosphate [cytosol] + Pyruvate [cytosol] | several | - | ((MQM_RS05505 or MQM_RS17850) and (MQM_RS05505 or MQM_RS11865 or MQM_RS17850) and (MQM_RS17850 or MQM_RS05505)) or (unknown gene and MQM_RS10005 and (MQM_RS05505 or MQM_RS17850) and (MQM_RS05505 or MQM_RS11865 or MQM_RS17850) and (MQM_RS17850 or MQM_RS05505)) or (MQM_RS05790 and MQM_RS05790) | -
GLNabc: L-glutamine transport via ABC system | ATP [cytosol] + L-glutamine [extracellular space] + H2O [cytosol] → ADP [cytosol] + L-glutamine [cytosol] + H+ [cytosol] + phosphate [cytosol] | several | 3.6.3.21 | 1116220.3.1792_24.peg | -
GLUabc: L-glutamate transport via ABC system | ATP [cytosol] + L-glutamate [extracellular space] + H2O [cytosol] → ADP [cytosol] + L-glutamate [cytosol] + H+ [cytosol] + phosphate [cytosol] | several | 3.6.3.21 | MQM_RS14200 | -
GLUt2r: L-glutamate transport via proton symport, reversible | L-glutamate [extracellular space] + H+ [extracellular space] ⇌ L-glutamate [cytosol] + H+ [cytosol] | several | - | MQM_RS16995 | -
GLYASNabc: Glycyl-L-asparagine transport via ABC system | ATP [cytosol] + Glycyl-L-asparagine [extracellular space] + H2O [cytosol] → ADP [cytosol] + Glycyl-L-asparagine [cytosol] + H+ [cytosol] + phosphate [cytosol] | several | - | (MQM_RS09540 or MQM_RS09520) or (MQM_RS09510 or MQM_RS09550) or (MQM_RS09515 or MQM_RS09535) or MQM_RS17470 or (MQM_RS05755 or MQM_RS09525 or MQM_RS09530) | -
GLYASPabc: Glycyl-L-aspartate transport via ABC system | ATP [cytosol] + Glycyl-L-aspartate [extracellular space] + H2O [cytosol] → ADP [cytosol] + Glycyl-L-aspartate [cytosol] + H+ [cytosol] + phosphate [cytosol] | several | - | (MQM_RS09520 or MQM_RS09540) or (MQM_RS09510 or MQM_RS09550) or (MQM_RS09515 or MQM_RS09535) or MQM_RS17470 or (MQM_RS09530 or MQM_RS09525 or MQM_RS05755) | -
GLYBabc: Glycine betaine transport via ABC system | ATP [cytosol] + glycine betaine [extracellular space] + H2O [cytosol] → ADP [cytosol] + glycine betaine [cytosol] + H+ [cytosol] + phosphate [cytosol] | several | - | (unknown gene and MQM_RS08230 and unknown gene) or MQM_RS08230 | -
GLYBt2r: Glycine betaine transport via proton symport, reversible | glycine betaine [extracellular space] + H+ [extracellular space] ⇌ glycine betaine [cytosol] + H+ [cytosol] | several | - | MQM_RS11475 or MQM_RS15975 | -
GLYC3Pti: glycerol-3-phosphate transport in via proton symport irreversible | Glycerol 3-phosphate [extracellular space] + H+ [extracellular space] → Glycerol 3-phosphate [cytosol] + H+ [cytosol] | several | - | MQM_RS06270 | -
GLYCYSabc: Gly-Cys ABC transporter | ATP [cytosol] + Gly-Cys [extracellular space] + H2O [cytosol] → ADP [cytosol] + Gly-Cys [cytosol] + H+ [cytosol] + phosphate [cytosol] | several | - | (MQM_RS09520 or MQM_RS09540) or (MQM_RS09550 or MQM_RS09510) or (MQM_RS09535 or MQM_RS09515) or MQM_RS17470 or (MQM_RS09530 or MQM_RS05755 or MQM_RS09525) | -
GLYCt: Glycerol Transport via Channel | Glycerol [cytosol] ⇌ Glycerol [extracellular space] | several | - | MQM_RS11195 | -
GLYGLNabc: Glycyl-L-glutamine transport via ABC system | ATP [cytosol] + Glycyl-L-glutamine [extracellular space] + H2O [cytosol] → ADP [cytosol] + Glycyl-L-glutamine [cytosol] + H+ [cytosol] + phosphate [cytosol] | several | - | (MQM_RS09520 or MQM_RS09540) or (MQM_RS09550 or MQM_RS09510) or (MQM_RS09515 or MQM_RS09535) or MQM_RS17470 or (MQM_RS09525 or MQM_RS05755 or MQM_RS09530) | -
GLYGLUabc: Glycyl-L-glutamate transport via ABC system | ATP [cytosol] + Glycyl-L-glutamate [extracellular space] + H2O [cytosol] → ADP [cytosol] + Glycyl-L-glutamate [cytosol] + H+ [cytosol] + phosphate [cytosol] | several | - | (MQM_RS09520 or MQM_RS09540) or (MQM_RS09510 or MQM_RS09550) or (MQM_RS09515 or MQM_RS09535) or MQM_RS17470 or (MQM_RS09530 or MQM_RS05755 or MQM_RS09525) | -
GLYLEUPEPT1tc: Transport of Glycylleucine by the Apical Pept1 Amino Acid Transporters | Glycylleucine [extracellular space] + H+ [extracellular space] → Glycylleucine [cytosol] + H+ [cytosol] | several | - | (MQM_RS09520 or MQM_RS09540) or (MQM_RS09550 or MQM_RS09510) or (MQM_RS09515 or MQM_RS09535) or MQM_RS17470 or (MQM_RS05755 or MQM_RS09525 or MQM_RS09530) | -
GLYMETabc: Glycyl-L-methionine transport via ABC system | ATP [cytosol] + Glycyl-L-methionine [extracellular space] + H2O [cytosol] → ADP [cytosol] + Glycyl-L-methionine [cytosol] + H+ [cytosol] + phosphate [cytosol] | several | - | (MQM_RS09540 or MQM_RS09520) or (MQM_RS09510 or MQM_RS09550) or (MQM_RS09515 or MQM_RS09535) or MQM_RS17470 or (MQM_RS09530 or MQM_RS09525 or MQM_RS05755) | -